AGORA 1.03 Prevotella stercorea DSM 18206: Thiamine metabolism
Organism: Prevotella stercorea DSM 18206
5 reactions and 6 genes.

- 4-Amino-5-hydroxymethyl-2-methylpyrimidine + ATP -> 4-Amino-2-methyl-5-phosphomethylpyrimidine + ADP + H+ in the cytosol. hydroxymethylpyrimidine kinase (ATP) (EC 2.7.1.49), encoded by g.23116.CDS.1498.
- 4-Amino-2-methyl-5-phosphomethylpyrimidine + ATP -> 2-Methyl-4-amino-5-hydroxymethylpyrimidine diphosphate + ADP in the cytosol. phosphomethylpyrimidine kinase (EC 2.7.4.7), encoded by g.23116.CDS.1498.
- 2-Methyl-4-amino-5-hydroxymethylpyrimidine diphosphate + 4-Methyl-5-(2-phosphoethyl)-thiazole + H+ -> Diphosphate + Thiamin monophosphate in the cytosol. thiamine-phosphate diphosphorylase (EC 2.5.1.3), encoded by g.23116.CDS.1559 or g.23116.CDS.1312 or g.23116.CDS.1131.
- ATP + Thiamin monophosphate -> ADP + Thiamine diphosphate in the cytosol. thiamine-phosphate kinase (EC 2.7.4.16), encoded by g.23116.CDS.331.
- ATP + Thiamin -> AMP + H+ + Thiamine diphosphate in the cytosol. Thiamin Pyrophosphokinase (Ec 2.7.6.2), encoded by g.23116.CDS.1319.

Genes: g.23116.CDS.1498, g.23116.CDS.1319, g.23116.CDS.331, g.23116.CDS.1559, g.23116.CDS.1312, g.23116.CDS.1131